bin50.mdl (vicru93/Community-scale-metabolic-modelling-in-AD): Folate biosynthesis
Organism: an organism or community that the file does not name
4 reactions and 8 genes.
The model file names no subsystems; reactions are grouped by the subsystem or pathway that their identifiers have in BiGG, VMH, KEGG or MetaCyc, so a group may be only a fragment of its pathway.

1. 2,5-Diaminopyrimidine nucleoside triphosphate mutase (rxn03421_c0), EC 3.5.4.16
   2,5-Diaminopyrimidine nucleoside triphosphate ⇌ 2,5-Diamino-6-(5'-triphosphoryl-3',4'-trihydroxy-2'-oxopentyl)- amino-4-oxopyrimidine  (cytosol)
   Genes: bin50_SPAdes_re-assembly_contigs.fa_assembly.RAST.CDS.450_mRNA and bin50_SPAdes_re-assembly_contigs.fa_assembly.RAST.CDS.450

2. 7,8-dihydroneopterin 3'-triphosphate acetaldehyde-lyase (6-carboxy-5,6,7,8-tetrahydropterin and triphosphate-forming) (rxn16806_c0), EC 4.1.2.50
   H2O + 7,8-Dihydroneopterin 3'-triphosphate ⇌ H+ + Acetaldehyde + Triphosphate + 2-amino-4-oxo-3,4,5,6,7,8-hexahydropteridine-6-carboxylate  (cytosol)
   Genes: bin50_SPAdes_re-assembly_contigs.fa_assembly.RAST.CDS.1100_mRNA and bin50_SPAdes_re-assembly_contigs.fa_assembly.RAST.CDS.1100

3. 6-carboxy-5,6,7,8-tetrahydropterin ammonia-lyase (rxn39964_c0), EC 4.3.99.3
   H+ + 2-amino-4-oxo-3,4,5,6,7,8-hexahydropteridine-6-carboxylate → NH3 + 2-amino-4-oxo-4,7-dihydro-3H-pyrrolo[2,3-d]pyrimidine-5-carboxylate  (cytosol)
   Genes: bin50_SPAdes_re-assembly_contigs.fa_assembly.RAST.CDS.1101 and bin50_SPAdes_re-assembly_contigs.fa_assembly.RAST.CDS.1101_mRNA

4. 7-carboxy-7-carbaguanine:ammonia ligase (ADP-forming) (rxn16824_c0), EC 6.3.4.20
   ATP + NH3 + 2-amino-4-oxo-4,7-dihydro-3H-pyrrolo[2,3-d]pyrimidine-5-carboxylate → H2O + ADP + Phosphate + H+ + 7-Cyano-7-deazaguanine  (cytosol)
   Genes: bin50_SPAdes_re-assembly_contigs.fa_assembly.RAST.CDS.1360 and bin50_SPAdes_re-assembly_contigs.fa_assembly.RAST.CDS.1360_mRNA